One subsystem of 120959.22 (emmamglass/ProbioticsAndWomensHealth), a genome-scale metabolic model of Mycobacterium kubicae: 23 reactions and 43 genes.
The model file names no subsystems; reactions are grouped by the subsystem or pathway that their identifiers have in BiGG, VMH, KEGG or MetaCyc, so a group may be only a fragment of its pathway.
Gene identifiers with a prefix, such as mhad:B586_07530, appear to be sequence matches in KEGG and can belong to other species.

1. (S)-1-Pyrroline-5-Carboxylate:Nadp+ Oxidoreductase, EC 1.5.1.12
   1-Pyrroline-5-carboxylate + 2 H2O + NADP ⇌ NADPH + L-Glutamate + H+  (cytosol)
   Genes: mhad:B586_07530 or stan:STA3757_27680

2. L-Glutamate:NAD+ oxidoreductase (deaminating), EC 1.4.1.2, 1.4.1.3, 1.4.1.4
   L-Glutamate + H2O + NAD ⇌ NH3 + 2-Oxoglutarate + H+ + NADH  (cytosol)
   Genes: mkn:MKAN_05530

3. GOGAT, EC 1.4.1.13
   NADP + 2 L-Glutamate ⇌ NADPH + 2-Oxoglutarate + L-Glutamine + H+  (cytosol)
   Genes: mfj:MFLOJ_35960 or fpe:Ferpe_2010 or mul:MUL_5036 or tna:CTN_0818 or agv:OJF2_06040

4. Glutamate Dehydrogenase 2, EC 1.4.1.3, 1.4.1.4
   H2O + NADP + L-Glutamate ⇌ NADPH + NH3 + 2-Oxoglutarate + H+  (cytosol)
   Genes: mfj:MFLOJ_35960 or fpe:Ferpe_2010 or mul:MUL_5036 or tna:CTN_0818 or agv:OJF2_06040

5. 2-oxoglutarate-glutamate aminotransferase, EC 2.6.1.1
   2-Oxoglutarate + L-Aspartate ⇌ L-Glutamate + Oxaloacetate  (cytosol)
   Genes: thef:E1B22_05355

6. Glutamate-Ammonia Ligase, EC 6.3.1.2
   ATP + NH3 + L-Glutamate → Phosphate + L-Glutamine + ADP + H+  (cytosol)
   Genes: mia:OCU_22370 or mav:MAV_2829 or mmi:MMAR_3549 or mfj:MFLOJ_00860 or mshg:MSG_01422 or mcx:BN42_40853

7. GLUN, EC 3.5.1.2, 3.5.1.38, 6.3.5.4
   H2O + L-Glutamine → NH3 + L-Glutamate  (cytosol)
   Genes: fsy:FsymDg_3316 or haxi:HAALTHF_04080n or mkn:MKAN_26615 or krs:EQG70_14205 or mmm:W7S_16210

8. 1-Pyrroline-5-Carboxylate Dehydrogenase, EC 1.5.1.12
   2 H2O + NAD + 1-Pyrroline-5-carboxylate ⇌ NADH + L-Glutamate + H+  (cytosol)
   Genes: mhad:B586_07530 or stan:STA3757_27680

9. Glucosamine--Fructose-6-Phosphate Aminotransferase (Isomerizing), EC 2.6.1.16
   L-Glutamine + D-fructose-6-phosphate ⇌ D-Glucosamine phosphate + L-Glutamate  (cytosol)
   Genes: mmi:MMAR_1114 or bpsl:WS57_33710

10. ALT, EC 2.6.1.2
   2-Oxoglutarate + L-Alanine ⇌ Pyruvate + L-Glutamate  (cytosol)
   Genes: mul:MUL_0573

11. L-Alanine:NAD+ oxidoreductase (deaminating), EC 1.4.1.1
   H2O + NAD + L-Alanine ⇌ NADH + NH3 + Pyruvate + H+  (cytosol)
   Genes: mhad:B586_14935

12. Gaba Transaminase, EC 2.6.1.19
   2-Oxoglutarate + GABA ⇌ L-Glutamate + 4-Oxobutanoate  (cytosol)
   Genes: mmal:CKJ54_15405

13. GLUDC, EC 4.1.1.15
   L-Glutamate + H+ → CO2 + GABA  (cytosol)
   Genes: mfj:MFLOJ_24540

14. Succinate-Semialdehyde Dehydrogenase (Nad(P)+), EC 1.2.1.16, 1.2.1.79
   4-Oxobutanoate + H2O + NADP ⇌ NADPH + Succinate + 2 H+  (cytosol)
   Genes: mnv:MNVI_19830 or mkn:MKAN_16715 or mnv:MNVI_42070

15. Succinate-semialdehyde dehydrogenase, EC 1.2.1.16, 1.2.1.24
   H2O + NAD + 4-Oxobutanoate ⇌ NADH + Succinate + 2 H+  (cytosol)
   Genes: mnv:MNVI_19830 or mkn:MKAN_16715 or mnv:MNVI_42070

16. AS, EC 6.3.5.4
   H2O + ATP + L-Aspartate + L-Glutamine → PPi + AMP + L-Glutamate + 2 H+ + L-Asparagine  (cytosol)
   Genes: mrh:MycrhN_0834 or mnv:MNVI_19500 or mfj:MFLOJ_01170 or brn:D1F64_16755

17. ASNN, EC 3.5.1.1, 3.5.1.38
   L-Asparagine + H2O → NH3 + L-Aspartate  (cytosol)
   Genes: mid:MIP_04548 or slau:SLA_1544

18. ARGSS, EC 6.3.4.5
   Citrulline + ATP + L-Aspartate → L-Argininosuccinate + PPi + AMP + 2 H+  (cytosol)
   Genes: mkn:MKAN_28215

19. 2-(Nomega-L-arginino)succinate arginine-lyase (fumarate-forming), EC 4.3.2.1
   L-Argininosuccinate ⇌ L-Arginine + Fumarate  (cytosol)
   Genes: mcv:BN43_30778

20. L-Aspartate ammonia-lyase, EC 3.5.1.38, 4.3.1.1
   L-Aspartate ⇌ NH3 + Fumarate  (cytosol)
   Genes: ial:IALB_2646

21. L-ASPARTATE-OXIDASE-RXN, EC 1.4.3.16, 1.4.3.2
   H2O + O2 + L-Aspartate → NH3 + H2O2 + Oxaloacetate  (cytosol)
   Genes: mfj:MFLOJ_10020

22. 2-Oxosuccinamate amidohydrolase, EC 3.5.1.-, 3.5.1.3
   2-Oxosuccinamate + H2O ⇌ NH3 + Oxaloacetate  (cytosol)
   Genes: plut:EI981_10690 or hgn:E6W36_08880 or myv:G155_09775 or mema:MMAB1_0883

23. 2-Oxoglutaramate amidohydrolase, EC 3.5.1.-, 3.5.1.111, 3.5.1.3
   2-Oxoglutaramate + H2O ⇌ NH3 + 2-Oxoglutarate  (cytosol)
   Genes: plut:EI981_10690 or hgn:E6W36_08880 or myv:G155_09775 or mema:MMAB1_0883

Genes: mkn:MKAN_05530, mia:OCU_22370, mav:MAV_2829, mmi:MMAR_3549, mfj:MFLOJ_00860, mshg:MSG_01422, mcx:BN42_40853, mfj:MFLOJ_35960, fpe:Ferpe_2010, mul:MUL_5036, tna:CTN_0818, agv:OJF2_06040, mnv:MNVI_19830, mkn:MKAN_16715, mnv:MNVI_42070, fsy:FsymDg_3316, haxi:HAALTHF_04080n, mkn:MKAN_26615, krs:EQG70_14205, mmm:W7S_16210, mhad:B586_07530, stan:STA3757_27680, mid:MIP_04548, slau:SLA_1544, mmi:MMAR_1114, bpsl:WS57_33710, mhad:B586_14935, thef:E1B22_05355, mul:MUL_0573, mkn:MKAN_28215, mrh:MycrhN_0834, mnv:MNVI_19500, mfj:MFLOJ_01170, brn:D1F64_16755, ial:IALB_2646, mmal:CKJ54_15405, plut:EI981_10690, hgn:E6W36_08880, myv:G155_09775, mema:MMAB1_0883, mfj:MFLOJ_10020, mcv:BN43_30778, mfj:MFLOJ_24540

Subsystem: Alanine, aspartate and glutamate metabolism